Biosynthesis of vancomycin group antibiotics in Riemerella anatipestifer RA-CH-2
Subsystem of Path2Models BMID000000142173, a genome-scale metabolic model of Riemerella anatipestifer RA-CH-2. It holds 1 reaction and 1 gene.
The model assigns no subsystems; reactions are grouped by the KEGG pathway of their KEGG reaction, so a group may be only a fragment of its pathway. Arrows are two-way because the pipeline did not curate directions.

1. dTDPglucose 4,6-hydro-lyase, EC 4.2.1.46
   H2O + dTDP-4-dehydro-6-deoxy-alpha-D-glucose ⇌ dTDP-alpha-D-glucose  (intracellular)
   Genes: G148_0882